Fatty acid metabolism - Chlamydia psittaci 01DC12
KEGG pathway cpsd01212
Organism: Chlamydia psittaci 01DC12 (Prokaryotes > Bacteria > Chlamydiota > Chlamydia)
The steps and any description are KEGG's general ones. This genome's genes are matched to them by orthology.
Class: Pathway map

Fatty acid biosynthesis, elongation (module M00083, complete in this genome):
(1) Acetyl-[acyl-carrier protein] + Malonyl-[acyl-carrier protein] => Acetoacetyl-[acp]. Acetyl-[acyl-carrier protein] + Malonyl-[acyl-carrier protein] <=> Acetoacetyl-[acp] + CO2 + Acyl-carrier protein (R04355, EC 2.3.1.179). Catalysed by 3-oxoacyl-[acyl-carrier-protein] synthase II: fabF (BN356_8371).
(2) Acetoacetyl-[acp] => (3R)-3-Hydroxybutanoyl-[acyl-carrier protein]. (3R)-3-Hydroxybutanoyl-[acyl-carrier protein] + NADP+ <=> Acetoacetyl-[acp] + NADPH + H+ (R04533, EC 1.1.1.100). Catalysed by 3-oxoacyl-[acyl-carrier protein] reductase: fabG (BN356_4821), BN356_7051.
(3) (3R)-3-Hydroxybutanoyl-[acyl-carrier protein] => But-2-enoyl-[acyl-carrier protein]. (3R)-3-Hydroxybutanoyl-[acyl-carrier protein] <=> But-2-enoyl-[acyl-carrier protein] + H2O (R04428, EC 4.2.1.59). Catalysed by 3-hydroxyacyl-[acyl-carrier-protein] dehydratase: fabZ (BN356_0941).
(4) But-2-enoyl-[acyl-carrier protein] => Butyryl-[acp]. Butyryl-[acp] + NAD+ <=> But-2-enoyl-[acyl-carrier protein] + NADH + H+ (R04429, EC 1.3.1.9). Catalysed by enoyl-[acyl-carrier protein] reductase I: BN356_3851. Alternatively: Butyryl-[acp] + NADP+ <=> But-2-enoyl-[acyl-carrier protein] + NADPH + H+ (R04430, EC 1.3.1.10). Catalysed by enoyl-[acyl-carrier protein] reductase I: BN356_3851.
(5) Butyryl-[acp] + Malonyl-[acyl-carrier protein] => 3-Oxohexanoyl-[acp]. Butyryl-[acp] + Malonyl-[acyl-carrier protein] <=> 3-Oxohexanoyl-[acp] + CO2 + Acyl-carrier protein (R04952, EC 2.3.1.179). Catalysed by 3-oxoacyl-[acyl-carrier-protein] synthase II: fabF.
(6) 3-Oxohexanoyl-[acp] => (3R)-3-Hydroxyhexanoyl-[acyl-carrier protein]. (3R)-3-Hydroxyhexanoyl-[acyl-carrier protein] + NADP+ <=> 3-Oxohexanoyl-[acp] + NADPH + H+ (R04953, EC 1.1.1.100). Catalysed by 3-oxoacyl-[acyl-carrier protein] reductase: fabG, BN356_7051.
(7) (3R)-3-Hydroxyhexanoyl-[acyl-carrier protein] => trans-Hex-2-enoyl-[acp]. (3R)-3-Hydroxyhexanoyl-[acyl-carrier protein] <=> trans-Hex-2-enoyl-[acp] + H2O (R04954, EC 4.2.1.59). Catalysed by 3-hydroxyacyl-[acyl-carrier-protein] dehydratase: fabZ.
(8) trans-Hex-2-enoyl-[acp] => Hexanoyl-[acp]. Hexanoyl-[acp] + NAD+ <=> trans-Hex-2-enoyl-[acp] + NADH + H+ (R04955, EC 1.3.1.9). Catalysed by enoyl-[acyl-carrier protein] reductase I: BN356_3851. Alternatively: Hexanoyl-[acp] + NADP+ <=> trans-Hex-2-enoyl-[acp] + NADPH + H+ (R04956, EC 1.3.1.10). Catalysed by enoyl-[acyl-carrier protein] reductase I: BN356_3851.
(9) Hexanoyl-[acp] + Malonyl-[acyl-carrier protein] => 3-Oxooctanoyl-[acp]. Hexanoyl-[acp] + Malonyl-[acyl-carrier protein] <=> 3-Oxooctanoyl-[acp] + CO2 + Acyl-carrier protein (R04957, EC 2.3.1.179). Catalysed by 3-oxoacyl-[acyl-carrier-protein] synthase II: fabF.
(10) 3-Oxooctanoyl-[acp] => (3R)-3-Hydroxyoctanoyl-[acyl-carrier protein]. (3R)-3-Hydroxyoctanoyl-[acyl-carrier protein] + NADP+ <=> 3-Oxooctanoyl-[acp] + NADPH + H+ (R04536, EC 1.1.1.100). Catalysed by 3-oxoacyl-[acyl-carrier protein] reductase: fabG, BN356_7051.
(11) (3R)-3-Hydroxyoctanoyl-[acyl-carrier protein] => trans-Oct-2-enoyl-[acp]. (3R)-3-Hydroxyoctanoyl-[acyl-carrier protein] <=> trans-Oct-2-enoyl-[acp] + H2O (R04537, EC 4.2.1.59). Catalysed by 3-hydroxyacyl-[acyl-carrier-protein] dehydratase: fabZ.
(12) trans-Oct-2-enoyl-[acp] => Octanoyl-[acp]. Octanoyl-[acp] + NAD+ <=> trans-Oct-2-enoyl-[acp] + NADH + H+ (R04958, EC 1.3.1.9). Catalysed by enoyl-[acyl-carrier protein] reductase I: BN356_3851. Alternatively: Octanoyl-[acp] + NADP+ <=> trans-Oct-2-enoyl-[acp] + NADPH + H+ (R04959, EC 1.3.1.10). Catalysed by enoyl-[acyl-carrier protein] reductase I: BN356_3851.
(13) Octanoyl-[acp] + Malonyl-[acyl-carrier protein] => 3-Oxodecanoyl-[acp]. Octanoyl-[acp] + Malonyl-[acyl-carrier protein] <=> 3-Oxodecanoyl-[acp] + CO2 + Acyl-carrier protein (R04960, EC 2.3.1.179). Catalysed by 3-oxoacyl-[acyl-carrier-protein] synthase II: fabF.
(14) 3-Oxodecanoyl-[acp] => (3R)-3-Hydroxydecanoyl-[acyl-carrier protein]. (3R)-3-Hydroxydecanoyl-[acyl-carrier protein] + NADP+ <=> 3-Oxodecanoyl-[acp] + NADPH (R04534, EC 1.1.1.100). Catalysed by 3-oxoacyl-[acyl-carrier protein] reductase: fabG, BN356_7051.
(15) (3R)-3-Hydroxydecanoyl-[acyl-carrier protein] => trans-Dec-2-enoyl-[acp]. (3R)-3-Hydroxydecanoyl-[acyl-carrier protein] <=> trans-Dec-2-enoyl-[acp] + H2O (R04535, EC 4.2.1.59). Catalysed by 3-hydroxyacyl-[acyl-carrier-protein] dehydratase: fabZ.
(16) trans-Dec-2-enoyl-[acp] => Decanoyl-[acp]. Decanoyl-[acp] + NAD+ <=> trans-Dec-2-enoyl-[acp] + NADH + H+ (R04961, EC 1.3.1.9). Catalysed by enoyl-[acyl-carrier protein] reductase I: BN356_3851. Alternatively: Decanoyl-[acp] + NADP+ <=> trans-Dec-2-enoyl-[acp] + NADPH + H+ (R04962, EC 1.3.1.10). Catalysed by enoyl-[acyl-carrier protein] reductase I: BN356_3851.
(17) Decanoyl-[acp] + Malonyl-[acyl-carrier protein] => 3-Oxododecanoyl-[acp]. Decanoyl-[acp] + Malonyl-[acyl-carrier protein] <=> 3-Oxododecanoyl-[acp] + CO2 + Acyl-carrier protein (R04963, EC 2.3.1.179). Catalysed by 3-oxoacyl-[acyl-carrier-protein] synthase II: fabF.
(18) 3-Oxododecanoyl-[acp] => (3R)-3-Hydroxydodecanoyl-[acyl-carrier protein]. (3R)-3-Hydroxydodecanoyl-[acyl-carrier protein] + NADP+ <=> 3-Oxododecanoyl-[acp] + NADPH + H+ (R04964, EC 1.1.1.100). Catalysed by 3-oxoacyl-[acyl-carrier protein] reductase: fabG, BN356_7051.
(19) (3R)-3-Hydroxydodecanoyl-[acyl-carrier protein] => trans-Dodec-2-enoyl-[acp]. (3R)-3-Hydroxydodecanoyl-[acyl-carrier protein] <=> trans-Dodec-2-enoyl-[acp] + H2O (R04965, EC 4.2.1.59). Catalysed by 3-hydroxyacyl-[acyl-carrier-protein] dehydratase: fabZ.
(20) trans-Dodec-2-enoyl-[acp] => Dodecanoyl-[acyl-carrier protein]. Dodecanoyl-[acyl-carrier protein] + NAD+ <=> trans-Dodec-2-enoyl-[acp] + NADH + H+ (R04724, EC 1.3.1.9). Catalysed by enoyl-[acyl-carrier protein] reductase I: BN356_3851. Alternatively: Dodecanoyl-[acyl-carrier protein] + NADP+ <=> trans-Dodec-2-enoyl-[acp] + NADPH + H+ (R04725, EC 1.3.1.10). Catalysed by enoyl-[acyl-carrier protein] reductase I: BN356_3851.
(21) Dodecanoyl-[acyl-carrier protein] + Malonyl-[acyl-carrier protein] => 3-Oxotetradecanoyl-[acp]. Dodecanoyl-[acyl-carrier protein] + Malonyl-[acyl-carrier protein] <=> 3-Oxotetradecanoyl-[acp] + CO2 + Acyl-carrier protein (R04726, EC 2.3.1.179). Catalysed by 3-oxoacyl-[acyl-carrier-protein] synthase II: fabF.
(22) 3-Oxotetradecanoyl-[acp] => (3R)-3-Hydroxytetradecanoyl-[acyl-carrier protein]. (3R)-3-Hydroxytetradecanoyl-[acyl-carrier protein] + NADP+ <=> 3-Oxotetradecanoyl-[acp] + NADPH + H+ (R04566, EC 1.1.1.100). Catalysed by 3-oxoacyl-[acyl-carrier protein] reductase: fabG, BN356_7051.
(23) (3R)-3-Hydroxytetradecanoyl-[acyl-carrier protein] => trans-Tetradec-2-enoyl-[acp]. (3R)-3-Hydroxytetradecanoyl-[acyl-carrier protein] <=> trans-Tetradec-2-enoyl-[acp] + H2O (R04568, EC 4.2.1.59). Catalysed by 3-hydroxyacyl-[acyl-carrier-protein] dehydratase: fabZ.
(24) trans-Tetradec-2-enoyl-[acp] => Tetradecanoyl-[acp]. Tetradecanoyl-[acp] + NAD+ <=> trans-Tetradec-2-enoyl-[acp] + NADH + H+ (R04966, EC 1.3.1.9). Catalysed by enoyl-[acyl-carrier protein] reductase I: BN356_3851. Alternatively: Tetradecanoyl-[acp] + NADP+ <=> trans-Tetradec-2-enoyl-[acp] + NADPH + H+ (R04967, EC 1.3.1.10). Catalysed by enoyl-[acyl-carrier protein] reductase I: BN356_3851.
(25) Tetradecanoyl-[acp] + Malonyl-[acyl-carrier protein] => 3-Oxohexadecanoyl-[acp]. Tetradecanoyl-[acp] + Malonyl-[acyl-carrier protein] <=> 3-Oxohexadecanoyl-[acp] + CO2 + Acyl-carrier protein (R04968, EC 2.3.1.179). Catalysed by 3-oxoacyl-[acyl-carrier-protein] synthase II: fabF.
(26) 3-Oxohexadecanoyl-[acp] => (3R)-3-Hydroxypalmitoyl-[acyl-carrier protein]. (3R)-3-Hydroxypalmitoyl-[acyl-carrier protein] + NADP+ <=> 3-Oxohexadecanoyl-[acp] + NADPH + H+ (R04543, EC 1.1.1.100). Catalysed by 3-oxoacyl-[acyl-carrier protein] reductase: fabG, BN356_7051.
(27) (3R)-3-Hydroxypalmitoyl-[acyl-carrier protein] => trans-Hexadec-2-enoyl-[acp]. (3R)-3-Hydroxypalmitoyl-[acyl-carrier protein] <=> trans-Hexadec-2-enoyl-[acp] + H2O (R04544, EC 4.2.1.59). Catalysed by 3-hydroxyacyl-[acyl-carrier-protein] dehydratase: fabZ.
(28) trans-Hexadec-2-enoyl-[acp] => Hexadecanoyl-[acp]. Hexadecanoyl-[acp] + NAD+ <=> trans-Hexadec-2-enoyl-[acp] + NADH + H+ (R04969, EC 1.3.1.9). Catalysed by enoyl-[acyl-carrier protein] reductase I: BN356_3851. Alternatively: Hexadecanoyl-[acp] + NADP+ <=> trans-Hexadec-2-enoyl-[acp] + NADPH + H+ (R04970, EC 1.3.1.10). Catalysed by enoyl-[acyl-carrier protein] reductase I: BN356_3851.

Fatty acid biosynthesis, initiation (module M00082, complete in this genome):
(1) Acetyl-CoA => Malonyl-CoA. ATP + Acetyl-CoA + HCO3- <=> ADP + Orthophosphate + Malonyl-CoA (R00742, EC 6.4.1.2). Catalysed by acetyl-CoA carboxylase, biotin carboxylase subunit: accC (BN356_5511); acetyl-CoA carboxylase carboxyl transferase subunit alpha: accA (BN356_3771); acetyl-CoA carboxylase carboxyl transferase subunit beta: BN356_3431; acetyl-CoA carboxylase biotin carboxyl carrier protein: BN356_5501.
(2) Malonyl-CoA => Malonyl-[acyl-carrier protein]. Malonyl-CoA + Acyl-carrier protein <=> CoA + Malonyl-[acyl-carrier protein] (R01626, EC 2.3.1.39). Catalysed by [acyl-carrier-protein] S-malonyltransferase: fabD (BN356_4811).
(3) From the substrate of step 1: Acetyl-CoA => Acetyl-[acyl-carrier protein]. Reaction R01624. No gene is listed for this step.
(4) Acetyl-[acyl-carrier protein] + Malonyl-[acyl-carrier protein] => Acetoacetyl-[acp]. Reaction R04355 (fabF), as in step 1 of module M00083.
Alternative to steps 3-4: Acetyl-CoA + Malonyl-[acyl-carrier protein] => Acetoacetyl-[acp]. Acetyl-CoA + Malonyl-[acyl-carrier protein] <=> Acetoacetyl-[acp] + CoA + CO2 (R10707, EC 2.3.1.180). Catalysed by 3-oxoacyl-[acyl-carrier-protein] synthase III: fabH (BN356_4801).

Further reactions:
Hexadecanoyl-[acp] => 3-Oxostearoyl-[acp]. Hexadecanoyl-[acp] + Malonyl-[acyl-carrier protein] <=> 3-Oxostearoyl-[acp] + Acyl-carrier protein + CO2 (R07762, EC 2.3.1.179). Catalysed by 3-oxoacyl-[acyl-carrier-protein] synthase II: fabF.
3-Oxostearoyl-[acp] => (3R)-3-Hydroxyoctadecanoyl-[acyl-carrier protein]. 3-Oxostearoyl-[acp] + NADPH + H+ <=> (3R)-3-Hydroxyoctadecanoyl-[acyl-carrier protein] + NADP+ (R07763, EC 1.1.1.100). Catalysed by 3-oxoacyl-[acyl-carrier protein] reductase: fabG, BN356_7051.
(3R)-3-Hydroxyoctadecanoyl-[acyl-carrier protein] => (2E)-Octadecenoyl-[acp]. (3R)-3-Hydroxyoctadecanoyl-[acyl-carrier protein] <=> (2E)-Octadecenoyl-[acp] + H2O (R07764, EC 2.3.1.-, 4.2.1.-). Catalysed by 3-hydroxyacyl-[acyl-carrier-protein] dehydratase: fabZ.
(2E)-Octadecenoyl-[acp] => Octadecanoyl-[acyl-carrier protein]. (2E)-Octadecenoyl-[acp] + NADH + H+ <=> Octadecanoyl-[acyl-carrier protein] + NAD+ (R07765, EC 1.3.1.9). Catalysed by enoyl-[acyl-carrier protein] reductase I: BN356_3851.

Modules complete in this genome:
Fatty acid biosynthesis, initiation (M00082)
Fatty acid biosynthesis, elongation (M00083)
